# Metabolic pathways - Corynebacterium pseudotuberculosis 258 (part 2 of 5)
KEGG pathway coe01100
Organism: Corynebacterium pseudotuberculosis 258 (Prokaryotes > Bacteria > Actinomycetota > Corynebacterium)
Genes are placed on KEGG's reference pathway by orthology. The organism may not use every step.

Heme biosynthesis, bacteria, glutamyl-tRNA => coproporphyrin III => heme (module M00926, complete in this genome):
4. Porphobilinogen <=> Hydroxymethylbilane. 4 Porphobilinogen + H2O <=> Hydroxymethylbilane + 4 Ammonia (R00084, EC 2.5.1.61). Catalysed by hydroxymethylbilane synthase: hemC (CP258_01460).
5. Hydroxymethylbilane <=> Uroporphyrinogen III. Hydroxymethylbilane <=> Uroporphyrinogen III + H2O (R03165, EC 4.2.1.75). Catalysed by uroporphyrinogen III methyltransferase / synthase: CP258_01465.
6. Uroporphyrinogen III <=> Coproporphyrinogen III. Uroporphyrinogen III <=> Coproporphyrinogen III + 4 CO2 (R03197, EC 4.1.1.37). Catalysed by uroporphyrinogen decarboxylase: hemE (CP258_01485).
7. Coproporphyrinogen III <=> Coproporphyrin III. Coproporphyrinogen III + 3 Oxygen <=> Coproporphyrin III + 3 Hydrogen peroxide (R04178, EC 1.3.3.15). Catalysed by protoporphyrinogen/coproporphyrinogen III oxidase: CP258_01490.
8. Coproporphyrin III <=> Fe-coproporphyrin III. Fe-coproporphyrin III + 2 H+ <=> Coproporphyrin III + Fe2+ (R11329, EC 4.99.1.9). Catalysed by protoporphyrin/coproporphyrin ferrochelatase: CP258_05580.
9. Fe-coproporphyrin III <=> Heme. Fe-coproporphyrin III + 2 Hydrogen peroxide <=> Heme + 2 CO2 + 4 H2O (R11522, EC 1.3.98.5). Catalysed by hydrogen peroxide-dependent heme synthase: CP258_06220.

Deoxyribonucleotide biosynthesis, ADP/GDP/CDP/UDP => dATP/dGTP/dCTP/dUTP (module M00053, complete in this genome):
1. ADP <=> dADP. dADP + Thioredoxin disulfide + H2O <=> Thioredoxin + ADP (R02017, EC 1.17.4.1). Catalysed by ribonucleoside-diphosphate reductase alpha chain: nrdE (CP258_08655); ribonucleoside-diphosphate reductase beta chain: nrdF (CP258_08645), nrdF (CP258_08955).
2. dADP <=> dATP. ATP + dADP <=> ADP + dATP (R01137, EC 2.7.4.6). Catalysed by nucleoside-diphosphate kinase: CP258_08110.
3. New starting compound: GDP <=> dGDP. dGDP + Thioredoxin disulfide + H2O <=> GDP + Thioredoxin (R02019, EC 1.17.4.1). Catalysed by ribonucleoside-diphosphate reductase alpha chain: nrdE; ribonucleoside-diphosphate reductase beta chain: nrdF.
4. dGDP <=> dGTP. ATP + dGDP <=> ADP + dGTP (R01857, EC 2.7.4.6). Catalysed by nucleoside-diphosphate kinase: CP258_08110.
5. New starting compound: CDP <=> dCDP. dCDP + Thioredoxin disulfide + H2O <=> Thioredoxin + CDP (R02024, EC 1.17.4.1). Catalysed by ribonucleoside-diphosphate reductase alpha chain: nrdE; ribonucleoside-diphosphate reductase beta chain: nrdF.
6. dCDP <=> dCTP. ATP + dCDP <=> ADP + dCTP (R02326, EC 2.7.4.6). Catalysed by nucleoside-diphosphate kinase: CP258_08110.
7. New starting compound: UDP <=> dUDP. dUDP + Thioredoxin disulfide + H2O <=> Thioredoxin + UDP (R02018, EC 1.17.4.1). Catalysed by ribonucleoside-diphosphate reductase alpha chain: nrdE; ribonucleoside-diphosphate reductase beta chain: nrdF.
8. dUDP <=> dUTP. ATP + dUDP <=> ADP + dUTP (R02331, EC 2.7.4.6). Catalysed by nucleoside-diphosphate kinase: CP258_08110.

Shikimate pathway, phosphoenolpyruvate + erythrose-4P => chorismate (module M00022, complete in this genome):
1. Phosphoenolpyruvate + D-Erythrose 4-phosphate <=> 2-Dehydro-3-deoxy-D-arabino-heptonate 7-phosphate. Phosphoenolpyruvate + D-Erythrose 4-phosphate + H2O <=> 2-Dehydro-3-deoxy-D-arabino-heptonate 7-phosphate + Orthophosphate (R01826, EC 2.5.1.54). Catalysed by 3-deoxy-7-phosphoheptulonate synthase: CP258_07300.
2. 2-Dehydro-3-deoxy-D-arabino-heptonate 7-phosphate <=> 3-Dehydroquinate. 2-Dehydro-3-deoxy-D-arabino-heptonate 7-phosphate <=> 3-Dehydroquinate + Orthophosphate (R03083, EC 4.2.3.4). Catalysed by 3-dehydroquinate synthase: CP258_05915.
3. 3-Dehydroquinate <=> 3-Dehydroshikimate. 3-Dehydroquinate <=> 3-Dehydroshikimate + H2O (R03084, EC 4.2.1.10). Catalysed by 3-dehydroquinate dehydratase II: aroQ (CP258_05910).
4. 3-Dehydroshikimate <=> Shikimate. Shikimate + NADP+ <=> 3-Dehydroshikimate + NADPH + H+ (R02413, EC 1.1.1.25). Catalysed by shikimate dehydrogenase: CP258_04180.
5. Shikimate <=> Shikimate 3-phosphate. ATP + Shikimate <=> ADP + Shikimate 3-phosphate (R02412, EC 2.7.1.71). Catalysed by shikimate kinase: CP258_05920.
6. Shikimate 3-phosphate <=> 5-O-(1-Carboxyvinyl)-3-phosphoshikimate. Phosphoenolpyruvate + Shikimate 3-phosphate <=> Orthophosphate + 5-O-(1-Carboxyvinyl)-3-phosphoshikimate (R03460, EC 2.5.1.19). Catalysed by 3-phosphoshikimate 1-carboxyvinyltransferase: aroA (CP258_02800).
7. 5-O-(1-Carboxyvinyl)-3-phosphoshikimate <=> Chorismate. 5-O-(1-Carboxyvinyl)-3-phosphoshikimate <=> Chorismate + Orthophosphate (R01714, EC 4.2.3.5). Catalysed by chorismate synthase: aroC (CP258_05925).

Pyrimidine deoxyribonucleotide biosynthesis, UDP => dTTP (module M00938, complete in this genome):
1. UDP <=> dUDP. Reaction R02018 (nrdE, nrdF), as in step 7 of module M00053.
2. dUDP <=> dUTP. Reaction R02331 (CP258_08110), as in step 8 of module M00053.
3. dUTP <=> dUMP. dUTP + H2O <=> dUMP + Diphosphate (R02100, EC 3.6.1.23). Catalysed by dUTP diphosphatase: CP258_06255.
4. dUMP <=> dTMP. dUMP + 5,10-Methylenetetrahydrofolate <=> Dihydrofolate + dTMP (R02101, EC 2.1.1.45). Catalysed by thymidylate synthase: CP258_03325. Alternatively: 5,10-Methylenetetrahydrofolate + dUMP + NADPH + H+ <=> Tetrahydrofolate + dTMP + NADP+ (R06613, EC 2.1.1.148). Catalysed by thymidylate synthase (FAD): CP258_06570.
5. dTMP <=> dTDP. ATP + dTMP <=> ADP + dTDP (R02094, EC 2.7.4.9). Catalysed by dTMP kinase: CP258_02735.
6. dTDP <=> dTTP. ATP + dTDP <=> ADP + dTTP (R02093, EC 2.7.4.6). Catalysed by nucleoside-diphosphate kinase: CP258_08110.

UDP-MurNAc biosynthesis, Fru-6P => UDP-MurNAc (module M00995, complete in this genome):
1. D-Fructose 6-phosphate <=> D-Glucosamine 6-phosphate. L-Glutamine + D-Fructose 6-phosphate <=> L-Glutamate + D-Glucosamine 6-phosphate (R00768, EC 2.6.1.16). Catalysed by glutamine---fructose-6-phosphate transaminase (isomerizing): glmS (CP258_07725).
2. D-Glucosamine 6-phosphate <=> alpha-D-Glucosamine 1-phosphate. alpha-D-Glucosamine 1-phosphate <=> D-Glucosamine 6-phosphate (R02060, EC 5.4.2.10). Catalysed by phosphoglucosamine mutase: CP258_02200.
3. alpha-D-Glucosamine 1-phosphate <=> N-Acetyl-alpha-D-glucosamine 1-phosphate. Acetyl-CoA + alpha-D-Glucosamine 1-phosphate <=> CoA + N-Acetyl-alpha-D-glucosamine 1-phosphate (R05332, EC 2.3.1.157). Catalysed by bifunctional UDP-N-acetylglucosamine pyrophosphorylase / glucosamine-1-phosphate N-acetyltransferase: glmU (CP258_03690).
4. N-Acetyl-alpha-D-glucosamine 1-phosphate <=> UDP-N-acetyl-alpha-D-glucosamine. UTP + N-Acetyl-alpha-D-glucosamine 1-phosphate <=> Diphosphate + UDP-N-acetyl-alpha-D-glucosamine (R00416, EC 2.7.7.23). Catalysed by bifunctional UDP-N-acetylglucosamine pyrophosphorylase / glucosamine-1-phosphate N-acetyltransferase: glmU.
5. UDP-N-acetyl-alpha-D-glucosamine <=> UDP-N-acetyl-3-(1-carboxyvinyl)-D-glucosamine. Phosphoenolpyruvate + UDP-N-acetyl-alpha-D-glucosamine <=> UDP-N-acetyl-3-(1-carboxyvinyl)-D-glucosamine + Orthophosphate (R00660, EC 2.5.1.7). Catalysed by UDP-N-acetylglucosamine 1-carboxyvinyltransferase: murA (CP258_08775).
6. UDP-N-acetyl-3-(1-carboxyvinyl)-D-glucosamine <=> UDP-N-acetylmuramate. UDP-N-acetylmuramate + NAD+ <=> UDP-N-acetyl-3-(1-carboxyvinyl)-D-glucosamine + NADH + H+ (R03191, EC 1.3.1.98). Catalysed by UDP-N-acetylmuramate dehydrogenase: CP258_01370. Alternatively: UDP-N-acetylmuramate + NADP+ <=> UDP-N-acetyl-3-(1-carboxyvinyl)-D-glucosamine + NADPH + H+ (R03192, EC 1.3.1.98). Catalysed by UDP-N-acetylmuramate dehydrogenase: CP258_01370.

Tryptophan biosynthesis, chorismate => tryptophan (module M00023, complete in this genome):
1. Chorismate <=> Anthranilate. Chorismate + Ammonia <=> Anthranilate + Pyruvate + H2O (R00985, EC 4.1.3.27). Catalysed by anthranilate synthase component I: CP258_10740; anthranilate synthase component II: CP258_10745. Alternatively: Chorismate + L-Glutamine <=> Anthranilate + Pyruvate + L-Glutamate (R00986, EC 4.1.3.27). Catalysed by anthranilate synthase component I: CP258_10740; anthranilate synthase component II: CP258_10745.
2. Anthranilate <=> N-(5-Phospho-D-ribosyl)anthranilate. N-(5-Phospho-D-ribosyl)anthranilate + Diphosphate <=> Anthranilate + 5-Phospho-alpha-D-ribose 1-diphosphate (R01073, EC 2.4.2.18). Catalysed by anthranilate phosphoribosyltransferase: trpD (CP258_10750).
3. N-(5-Phospho-D-ribosyl)anthranilate <=> 1-(2-Carboxyphenylamino)-1-deoxy-D-ribulose 5-phosphate (R03509, EC 5.3.1.24). Catalysed by indole-3-glycerol phosphate synthase / phosphoribosylanthranilate isomerase: trpCF (CP258_10755); phosphoribosyl isomerase A: priA.
4. 1-(2-Carboxyphenylamino)-1-deoxy-D-ribulose 5-phosphate <=> Indoleglycerol phosphate. 1-(2-Carboxyphenylamino)-1-deoxy-D-ribulose 5-phosphate <=> Indoleglycerol phosphate + CO2 + H2O (R03508, EC 4.1.1.48). Catalysed by indole-3-glycerol phosphate synthase: trpC (CP258_06995); indole-3-glycerol phosphate synthase / phosphoribosylanthranilate isomerase: trpCF.
5. Indoleglycerol phosphate <=> L-Tryptophan. L-Serine + Indoleglycerol phosphate <=> L-Tryptophan + D-Glyceraldehyde 3-phosphate + H2O (R02722, EC 4.2.1.20). Catalysed by tryptophan synthase alpha chain: trpA (CP258_10765); tryptophan synthase beta chain: trpB (CP258_10760).

Threonine biosynthesis, aspartate => homoserine => threonine (module M00018, complete in this genome):
1. L-Aspartate <=> 4-Phospho-L-aspartate. Reaction R00480 (CP258_00965), as in step 1 of module M00016.
2. 4-Phospho-L-aspartate <=> L-Aspartate 4-semialdehyde. Reaction R02291 (CP258_00975), as in step 2 of module M00016.
3. L-Aspartate 4-semialdehyde <=> L-Homoserine. L-Homoserine + NAD+ <=> L-Aspartate 4-semialdehyde + NADH + H+ (R01773, EC 1.1.1.3). Catalysed by homoserine dehydrogenase: CP258_04345. Alternatively: L-Homoserine + NADP+ <=> L-Aspartate 4-semialdehyde + NADPH + H+ (R01775, EC 1.1.1.3). Catalysed by homoserine dehydrogenase: CP258_04345.
4. L-Homoserine <=> O-Phospho-L-homoserine. ATP + L-Homoserine <=> ADP + O-Phospho-L-homoserine (R01771, EC 2.7.1.39). Catalysed by homoserine kinase: CP258_04350.
5. O-Phospho-L-homoserine <=> L-Threonine. O-Phospho-L-homoserine + H2O <=> L-Threonine + Orthophosphate (R01466, EC 4.2.3.1). Catalysed by threonine synthase: CP258_07555.

Mycolic acid biosynthesis, meromycolic acid + alpha-carboxyacyl-CoA + trehalose => TMM => TDM/mAGP/GMM (module M00887, complete in this genome):
1. Very-long-chain acyl-CoA <=> Very-long-chain alpha-carboxyacyl-CoA. ATP + Very-long-chain acyl-CoA + HCO3- <=> ADP + Orthophosphate + Very-long-chain alpha-carboxyacyl-CoA (R13256, EC 6.4.1.-). Catalysed by acetyl-CoA/propionyl-CoA/long-chain acyl-CoA carboxylase, biotin carboxylase, biotin carboxyl carrier protein: CP258_02565; long-chain acyl-CoA carboxylase carboxyl transferase subunit: CP258_10085; propionyl-CoA/long-chain acyl-CoA carboxylase carboxyl transferase subunit: CP258_02610, CP258_02615; acyl-CoA carboxylase epsilon subunit: CP258_02605.
2. New starting compound: Meromycolic acid <=> Meromycoloyl-[acp Pks13]. ATP + Meromycolic acid + Acyl-carrier protein <=> AMP + Diphosphate + Meromycoloyl-[acp Pks13] (R13274, EC 6.2.1.-). Catalysed by fatty acyl-AMP ligase FadD32: CP258_10095.
3. Meromycoloyl-[acp Pks13] + Very-long-chain alpha-carboxyacyl-CoA + alpha,alpha-Trehalose <=> Trehalose mycolic-beta-ketoester. Meromycoloyl-[acp] + Very-long-chain alpha-carboxyacyl-CoA + alpha,alpha-Trehalose <=> Trehalose mycolic-beta-ketoester + CoA + CO2 + Acyl-carrier protein (R13275). Catalysed by polyketide synthase 13: CP258_10090.
4. Trehalose mycolic-beta-ketoester <=> Trehalose monomycolate. Trehalose monomycolate + NADP+ <=> Trehalose mycolic-beta-ketoester + NADPH + H+ (R13276). Catalysed by mycolic acid reductase: CP258_08325.
5. Trehalose monomycolate <=> Trehalose dimycolate. 2 Trehalose monomycolate <=> alpha,alpha-Trehalose + Trehalose dimycolate (R13277, EC 2.3.1.122). Catalysed by diacylglycerol O-acyltransferase / trehalose O-mycolyltransferase / mycolyltransferase Ag85: CP258_10120.
6. From the product of step 4: Trehalose monomycolate <=> mAGP. Trehalose monomycolate + AGP <=> alpha,alpha-Trehalose + mAGP (R13278, EC 2.3.1.-). Catalysed by diacylglycerol O-acyltransferase / trehalose O-mycolyltransferase / mycolyltransferase Ag85: CP258_10120.
7. From the product of step 4: Trehalose monomycolate + D-Glucose <=> Glucose monomycolate. Trehalose monomycolate + D-Glucose <=> alpha,alpha-Trehalose + Glucose monomycolate (R13280, EC 2.3.1.-). Catalysed by diacylglycerol O-acyltransferase / trehalose O-mycolyltransferase / mycolyltransferase Ag85: CP258_10120.

Ornithine biosynthesis, glutamate => ornithine (module M00028, complete in this genome):
1. L-Glutamate <=> N-Acetyl-L-glutamate. Acetyl-CoA + L-Glutamate <=> CoA + N-Acetyl-L-glutamate (R00259, EC 2.3.1.1). Catalysed by glutamate N-acetyltransferase / amino-acid N-acetyltransferase: argJ (CP258_04960); N-acetylglutamate synthase: CP258_09445.
2. N-Acetyl-L-glutamate <=> N-Acetyl-L-glutamate 5-phosphate. ATP + N-Acetyl-L-glutamate <=> ADP + N-Acetyl-L-glutamate 5-phosphate (R02649, EC 2.7.2.8). Catalysed by acetylglutamate kinase: argB (CP258_04965).
3. N-Acetyl-L-glutamate 5-phosphate <=> N-Acetyl-L-glutamate 5-semialdehyde. N-Acetyl-L-glutamate 5-semialdehyde + Orthophosphate + NADP+ <=> N-Acetyl-L-glutamate 5-phosphate + NADPH + H+ (R03443, EC 1.2.1.38). Catalysed by N-acetyl-gamma-glutamyl-phosphate reductase: CP258_04955.
4. N-Acetyl-L-glutamate 5-semialdehyde <=> N-Acetylornithine. N-Acetylornithine + 2-Oxoglutarate <=> N-Acetyl-L-glutamate 5-semialdehyde + L-Glutamate (R02283, EC 2.6.1.11). Catalysed by acetylornithine/N-succinyldiaminopimelate aminotransferase: CP258_04970.
5. N-Acetylornithine <=> L-Ornithine. N-Acetylornithine + L-Glutamate <=> L-Ornithine + N-Acetyl-L-glutamate (R02282, EC 2.3.1.35). Catalysed by glutamate N-acetyltransferase / amino-acid N-acetyltransferase: argJ.

Guanine ribonucleotide biosynthesis, IMP => GDP,GTP (module M00050, complete in this genome):
1. IMP <=> Xanthosine 5'-phosphate. IMP + NAD+ + H2O <=> Xanthosine 5'-phosphate + NADH + H+ (R01130, EC 1.1.1.205). Catalysed by IMP dehydrogenase: guaB (CP258_02295), CP258_02300.
2. Xanthosine 5'-phosphate <=> GMP. ATP + Xanthosine 5'-phosphate + Ammonia <=> AMP + Diphosphate + GMP (R01230, EC 6.3.5.2). Catalysed by GMP synthase (glutamine-hydrolysing): guaA (CP258_02310), CP258_05605. Alternatively: ATP + Xanthosine 5'-phosphate + L-Glutamine + H2O <=> AMP + Diphosphate + GMP + L-Glutamate (R01231, EC 6.3.5.2). Catalysed by GMP synthase (glutamine-hydrolysing): guaA, CP258_05605.
3. GMP <=> GDP. ATP + GMP <=> ADP + GDP (R00332, EC 2.7.4.8). Catalysed by guanylate kinase: CP258_05835.
4. GDP <=> GTP. ATP + GDP <=> ADP + GTP (R00330, EC 2.7.4.6). Catalysed by nucleoside-diphosphate kinase: CP258_08110.

Coenzyme A biosynthesis, pantothenate => CoA (module M00120, complete in this genome):
1. Pantothenate <=> D-4'-Phosphopantothenate. ATP + Pantothenate <=> ADP + D-4'-Phosphopantothenate (R03018, EC 2.7.1.33). Catalysed by type I pantothenate kinase: CP258_03805.
2. D-4'-Phosphopantothenate <=> (R)-4'-Phosphopantothenoyl-L-cysteine. CTP + D-4'-Phosphopantothenate + L-Cysteine <=> CMP + Diphosphate + (R)-4'-Phosphopantothenoyl-L-cysteine (R04231, EC 6.3.2.5). Catalysed by phosphopantothenoylcysteine decarboxylase / phosphopantothenate---cysteine ligase: coaBC (CP258_05825).
3. (R)-4'-Phosphopantothenoyl-L-cysteine <=> Pantetheine 4'-phosphate. (R)-4'-Phosphopantothenoyl-L-cysteine <=> Pantetheine 4'-phosphate + CO2 (R03269, EC 4.1.1.36). Catalysed by phosphopantothenoylcysteine decarboxylase / phosphopantothenate---cysteine ligase: coaBC.
4. Pantetheine 4'-phosphate <=> Dephospho-CoA. ATP + Pantetheine 4'-phosphate <=> Diphosphate + Dephospho-CoA (R03035, EC 2.7.7.3). Catalysed by pantetheine-phosphate adenylyltransferase: coaD (CP258_04795).
5. Dephospho-CoA <=> CoA. ATP + Dephospho-CoA <=> ADP + CoA (R00130, EC 2.7.1.24). Catalysed by dephospho-CoA kinase: CP258_04880.

Biotin biosynthesis, pimeloyl-ACP/CoA => biotin (module M00123, complete in this genome):
1. Pimeloyl-[acyl-carrier protein] <=> 8-Amino-7-oxononanoate. Pimeloyl-[acyl-carrier protein] + L-Alanine <=> 8-Amino-7-oxononanoate + Acyl-carrier protein + CO2 (R10124, EC 2.3.1.47). Catalysed by 8-amino-7-oxononanoate synthase: CP258_06115.
2. New starting compound: Pimeloyl-CoA <=> 8-Amino-7-oxononanoate. Pimeloyl-CoA + L-Alanine <=> 8-Amino-7-oxononanoate + CoA + CO2 (R03210, EC 2.3.1.47). Catalysed by 8-amino-7-oxononanoate synthase: CP258_06115.
3. 8-Amino-7-oxononanoate <=> 7,8-Diaminononanoate. S-Adenosyl-L-methionine + 8-Amino-7-oxononanoate <=> S-Adenosyl-4-methylthio-2-oxobutanoate + 7,8-Diaminononanoate (R03231, EC 2.6.1.62). Catalysed by adenosylmethionine---8-amino-7-oxononanoate aminotransferase: CP258_05090.
4. 7,8-Diaminononanoate <=> Dethiobiotin. ATP + 7,8-Diaminononanoate + CO2 <=> ADP + Orthophosphate + Dethiobiotin (R03182, EC 6.3.3.3). Catalysed by dethiobiotin synthetase: CP258_05080, bioD (CP258_05095).
5. Dethiobiotin <=> Biotin. Dethiobiotin + Sulfur donor + 2 S-Adenosyl-L-methionine + 2 e- + 2 H+ <=> Biotin + 2 L-Methionine + 2 5'-Deoxyadenosine (R01078, EC 2.8.1.6). Catalysed by biotin synthase: bioB (CP258_00365), bioB (CP258_04720).

Galactofuranan biosynthesis, decaprenyl phosphate + UDP-GlcNAc (+ dTDP-Rha/UDP-Galf) => GL-5 (module M00888, complete in this genome):
1. Decaprenol phosphate + UDP-N-acetyl-D-glucosamine <=> GlcNAc-pyrophosphoryldecaprenol. UDP-N-acetyl-D-glucosamine + Decaprenol phosphate <=> UMP + GlcNAc-pyrophosphoryldecaprenol (R12075, EC 2.7.8.35). Catalysed by UDP-GlcNAc:undecaprenyl-phosphate/decaprenyl-phosphate GlcNAc-1-phosphate transferase: CP258_04385.
2. GlcNAc-pyrophosphoryldecaprenol + dTDP-L-rhamnose <=> Rhamnosyl-N-acetyl-glucosaminyl-decaprenyl diphosphate. dTDP-L-rhamnose + GlcNAc-pyrophosphoryldecaprenol <=> dTDP + Rhamnosyl-N-acetyl-glucosaminyl-decaprenyl diphosphate (R12077, EC 2.4.1.289). Catalysed by N-acetylglucosaminyl-diphospho-decaprenol L-rhamnosyltransferase: CP258_02675.
3. Rhamnosyl-N-acetyl-glucosaminyl-decaprenyl diphosphate + UDP-alpha-D-galactofuranose <=> Glycolipid 3. UDP-alpha-D-galactofuranose + Rhamnosyl-N-acetyl-glucosaminyl-decaprenyl diphosphate <=> UDP + Glycolipid 3 (R12078, EC 2.4.1.287). Catalysed by rhamnopyranosyl-N-acetylglucosaminyl-diphospho-decaprenol beta-1,3/1,4-galactofuranosyltransferase: CP258_00610.
4. Glycolipid 3 <=> Glycolipid 4. UDP-alpha-D-galactofuranose + Glycolipid 3 <=> UDP + Glycolipid 4 (R12079, EC 2.4.1.287). Catalysed by rhamnopyranosyl-N-acetylglucosaminyl-diphospho-decaprenol beta-1,3/1,4-galactofuranosyltransferase: CP258_00610.
5. Glycolipid 4 <=> Glycolipid 5. UDP-alpha-D-galactofuranose + Glycolipid 4 <=> UDP + Glycolipid 5 (R12080, EC 2.4.1.288). Catalysed by galactofuranosylgalactofuranosylrhamnosyl-N-acetylglucosaminyl-diphospho-decaprenol beta-1,5/1,6-galactofuranosyltransferase: CP258_10140.

Adenine ribonucleotide biosynthesis, IMP => ADP,ATP (module M00049, complete in this genome):
1. IMP <=> N6-(1,2-Dicarboxyethyl)-AMP. GTP + IMP + L-Aspartate <=> GDP + Orthophosphate + N6-(1,2-Dicarboxyethyl)-AMP (R01135, EC 6.3.4.4). Catalysed by adenylosuccinate synthase: CP258_09575.
2. N6-(1,2-Dicarboxyethyl)-AMP <=> AMP. N6-(1,2-Dicarboxyethyl)-AMP <=> Fumarate + AMP (R01083, EC 4.3.2.2). Catalysed by adenylosuccinate lyase: CP258_09000.
3. AMP <=> ADP. ATP + AMP <=> 2 ADP (R00127, EC 2.7.4.3). Catalysed by adenylate kinase: CP258_02095.
4. ADP <=> ATP. ATP + NDP <=> ADP + Nucleoside triphosphate (R00331, EC 2.7.4.6). Catalysed by nucleoside-diphosphate kinase: CP258_08110.

C1-unit interconversion, prokaryotes (module M00140, complete in this genome):
1. Tetrahydrofolate <=> 5,10-Methylenetetrahydrofolate. 5,10-Methylenetetrahydrofolate + Glycine + H2O <=> Tetrahydrofolate + L-Serine (R00945, EC 2.1.2.1). Catalysed by glycine hydroxymethyltransferase: CP258_03810.
2. 5,10-Methylenetetrahydrofolate <=> 5,10-Methenyltetrahydrofolate. 5,10-Methylenetetrahydrofolate + NADP+ <=> 5,10-Methenyltetrahydrofolate + NADPH (R01220, EC 1.5.1.5). Catalysed by methylenetetrahydrofolate dehydrogenase (NADP+) / methenyltetrahydrofolate cyclohydrolase: CP258_02410.
3. 5,10-Methenyltetrahydrofolate <=> 10-Formyltetrahydrofolate. 5,10-Methenyltetrahydrofolate + H2O <=> 10-Formyltetrahydrofolate + H+ (R01655, EC 3.5.4.9). Catalysed by methylenetetrahydrofolate dehydrogenase (NADP+) / methenyltetrahydrofolate cyclohydrolase: CP258_02410.
4. 10-Formyltetrahydrofolate <=> Tetrahydrofolate. Tetrahydrofolate + Formate + ATP <=> ADP + Orthophosphate + 10-Formyltetrahydrofolate (R00943, EC 6.3.4.3). Catalysed by formate--tetrahydrofolate ligase: CP258_05420.

UDP-Glc biosynthesis, Glc => UDP-Glc (module M00549, complete in this genome):
1. alpha-D-Glucose <=> alpha-D-Glucose 6-phosphate. Reaction R01786 (CP258_07320, CP258_10635), as in step 1 of module M00001. Alternatively: Reaction R02189 (CP258_06275), as in step 1 of module M00001.
2. alpha-D-Glucose 6-phosphate <=> D-Glucose 1-phosphate. D-Glucose 1-phosphate <=> alpha-D-Glucose 6-phosphate (R00959, EC 5.4.2.2). Catalysed by phosphoglucomutase: CP258_08730.
3. D-Glucose 1-phosphate <=> UDP-glucose. UTP + D-Glucose 1-phosphate <=> Diphosphate + UDP-glucose (R00289, EC 2.7.7.9). Catalysed by UTP--glucose-1-phosphate uridylyltransferase: CP258_03495.

Glycine cleavage system (module M00621, complete in this genome):
1. Glycine + Lipoylprotein <=> [Protein]-S8-aminomethyldihydrolipoyllysine + CO2 (R03425, EC 1.4.4.2). Catalysed by glycine cleavage system P protein (glycine dehydrogenase): gcvP (CP258_07420).
2. [Protein]-S8-aminomethyldihydrolipoyllysine + Tetrahydrofolate <=> Dihydrolipoylprotein + 5,10-Methylenetetrahydrofolate + Ammonia (R04125, EC 2.1.2.10). Catalysed by glycine cleavage system T protein (aminomethyltransferase): gcvT (CP258_07425).
3. Dihydrolipoylprotein <=> Lipoylprotein. Dihydrolipoylprotein + NAD+ <=> Lipoylprotein + NADH + H+ (R03815, EC 1.8.1.4). Catalysed by dihydrolipoyl dehydrogenase: lpdA.
4. From the substrate of step 2: Glycine + Tetrahydrofolate <=> Ammonia + 5,10-Methylenetetrahydrofolate. Glycine + Tetrahydrofolate + NAD+ <=> 5,10-Methylenetetrahydrofolate + Ammonia + CO2 + NADH + H+ (R01221, EC 1.4.1.27). Catalysed by glycine cleavage system P protein (glycine dehydrogenase): gcvP; dihydrolipoyl dehydrogenase: lpdA; glycine cleavage system T protein (aminomethyltransferase): gcvT; glycine cleavage system H protein: gcvH (CP258_07430).

Galactose degradation, Leloir pathway, galactose => alpha-D-glucose-1P (module M00632, complete in this genome):
1. D-Galactose <=> alpha-D-Galactose (R10619, EC 5.1.3.3). Catalysed by aldose 1-epimerase: CP258_04205.
2. alpha-D-Galactose <=> alpha-D-Galactose 1-phosphate. ATP + alpha-D-Galactose <=> ADP + alpha-D-Galactose 1-phosphate (R01092, EC 2.7.1.6). Catalysed by galactokinase: galK (CP258_04225), CP258_07600.
3. alpha-D-Galactose 1-phosphate + UDP-glucose <=> UDP-alpha-D-galactose + D-Glucose 1-phosphate. UDP-glucose + alpha-D-Galactose 1-phosphate <=> D-Glucose 1-phosphate + UDP-alpha-D-galactose (R00955, EC 2.7.7.12). Catalysed by UDPglucose--hexose-1-phosphate uridylyltransferase: galT (CP258_04220).
4. UDP-alpha-D-galactose <=> UDP-glucose. UDP-glucose <=> UDP-alpha-D-galactose (R00291, EC 5.1.3.2). Catalysed by UDP-glucose 4-epimerase: galE (CP258_06325).

Leucine biosynthesis, 2-oxoisovalerate => 2-oxoisocaproate (module M00432, complete in this genome):
1. 3-Methyl-2-oxobutanoic acid + Acetyl-CoA <=> alpha-Isopropylmalate. alpha-Isopropylmalate + CoA <=> Acetyl-CoA + 3-Methyl-2-oxobutanoic acid + H2O (R01213, EC 2.3.3.13). Catalysed by 2-isopropylmalate synthase: leuA (CP258_00915).
2. alpha-Isopropylmalate => (2R,3S)-3-Isopropylmalate. alpha-Isopropylmalate <=> 2-Isopropylmaleate + H2O (R03968, EC 4.2.1.33). Catalysed by 3-isopropylmalate/(R)-2-methylmalate dehydratase large subunit: leuC (CP258_04735); 3-isopropylmalate/(R)-2-methylmalate dehydratase small subunit: leuD (CP258_04740). Then: (2R,3S)-3-Isopropylmalate <=> 2-Isopropylmaleate + H2O (R04001, EC 4.2.1.33). Catalysed by 3-isopropylmalate/(R)-2-methylmalate dehydratase large subunit: leuC; 3-isopropylmalate/(R)-2-methylmalate dehydratase small subunit: leuD.
3. (2R,3S)-3-Isopropylmalate <=> 4-Methyl-2-oxopentanoate. (2R,3S)-3-Isopropylmalate + NAD+ <=> (2S)-2-Isopropyl-3-oxosuccinate + NADH + H+ (R04426, EC 1.1.1.85). Catalysed by 3-isopropylmalate dehydrogenase: CP258_04660. Then: 4-Methyl-2-oxopentanoate + CO2 <=> (2S)-2-Isopropyl-3-oxosuccinate (R01652). Non-enzymatic.

dTDP-L-Rha biosynthesis, Glc-1P => dTDP-L-Rha (module M00793, complete in this genome):
1. D-Glucose 1-phosphate <=> dTDP-glucose. dTTP + D-Glucose 1-phosphate <=> Diphosphate + dTDP-glucose (R02328, EC 2.7.7.24). Catalysed by glucose-1-phosphate thymidylyltransferase: rfbA (CP258_01260).
2. dTDP-glucose <=> dTDP-4-oxo-6-deoxy-D-glucose. dTDP-glucose <=> dTDP-4-oxo-6-deoxy-D-glucose + H2O (R06513, EC 4.2.1.46). Catalysed by dTDP-glucose 4,6-dehydratase: rfbB (CP258_01270).
3. dTDP-4-oxo-6-deoxy-D-glucose <=> dTDP-4-dehydro-beta-L-rhamnose (R06514, EC 5.1.3.13). Catalysed by dTDP-4-dehydrorhamnose 3,5-epimerase/reductase: rfbD (CP258_01265).
4. dTDP-4-dehydro-beta-L-rhamnose <=> dTDP-L-rhamnose. dTDP-L-rhamnose + NADP+ <=> dTDP-4-dehydro-beta-L-rhamnose + NADPH + H+ (R02777, EC 1.1.1.133). Catalysed by dTDP-4-dehydrorhamnose 3,5-epimerase/reductase: rfbD.

Lipoic acid biosynthesis, plants and bacteria, octanoyl-ACP => dihydrolipoyl-E2/H (module M00881, complete in this genome):
1. Octanoyl-[acp] <=> [Lipoyl-carrier protein E2]-N6-octanoyl-L-lysine. Octanoyl-[acp] + Lipoyl-carrier protein E2 <=> [Lipoyl-carrier protein E2]-N6-octanoyl-L-lysine + Acyl-carrier protein (R12427, EC 2.3.1.181). Catalysed by lipoyl(octanoyl) transferase: lipB (CP258_07440).
2. [Lipoyl-carrier protein E2]-N6-octanoyl-L-lysine <=> Enzyme N6-(dihydrolipoyl)lysine. [Lipoyl-carrier protein E2]-N6-octanoyl-L-lysine + [Fe-S] cluster scaffold protein carrying a [4Fe-4S]2+ cluster + 2 S-Adenosyl-L-methionine + 2 Reduced [2Fe-2S] ferredoxin + 8 H+ <=> Enzyme N6-(dihydrolipoyl)lysine + [Fe-S] cluster scaffold protein + 2 Hydrogen sulfide + 4 Fe2+ + 2 L-Methionine + 2 5'-Deoxyadenosine + 2 Oxidized [2Fe-2S] ferredoxin (R12423, EC 2.8.1.8). Catalysed by lipoyl synthase: lipA (CP258_07445).
3. From the substrate of step 1: Octanoyl-[acp] <=> [Glycine cleavage system H]-N6-octanoyl-L-lysine. Octanoyl-[acp] + Glycine cleavage system H <=> [Glycine cleavage system H]-N6-octanoyl-L-lysine + Acyl-carrier protein (R12428, EC 2.3.1.181). Catalysed by lipoyl(octanoyl) transferase: lipB.
4. [Glycine cleavage system H]-N6-octanoyl-L-lysine <=> Dihydrolipoylprotein. [Glycine cleavage system H]-N6-octanoyl-L-lysine + [Fe-S] cluster scaffold protein carrying a [4Fe-4S]2+ cluster + 2 S-Adenosyl-L-methionine + 2 Reduced [2Fe-2S] ferredoxin + 8 H+ <=> Dihydrolipoylprotein + [Fe-S] cluster scaffold protein + 2 Hydrogen sulfide + 4 Fe2+ + 2 L-Methionine + 2 5'-Deoxyadenosine + 2 Oxidized [2Fe-2S] ferredoxin (R12424, EC 2.8.1.8). Catalysed by lipoyl synthase: lipA.

Serine biosynthesis, glycerate-3P => serine (module M00020, complete in this genome):
1. 3-Phospho-D-glycerate <=> 3-Phosphonooxypyruvate. 3-Phospho-D-glycerate + NAD+ <=> 3-Phosphonooxypyruvate + NADH + H+ (R01513, EC 1.1.1.95). Catalysed by D-3-phosphoglycerate dehydrogenase / 2-oxoglutarate reductase: CP258_04655.
2. 3-Phosphonooxypyruvate <=> O-Phospho-L-serine. O-Phospho-L-serine + 2-Oxoglutarate <=> 3-Phosphonooxypyruvate + L-Glutamate (R04173, EC 2.6.1.52). Catalysed by phosphoserine aminotransferase: serC (CP258_03185).
3. O-Phospho-L-serine <=> L-Serine. O-Phospho-L-serine + H2O <=> L-Serine + Orthophosphate (R00582, EC 3.1.3.3). Catalysed by phosphoserine phosphatase: serB (CP258_08520).

C10-C20 isoprenoid biosynthesis, bacteria (module M00364, complete in this genome):
1. Dimethylallyl diphosphate + Isopentenyl diphosphate <=> Geranyl diphosphate. Dimethylallyl diphosphate + Isopentenyl diphosphate <=> Diphosphate + Geranyl diphosphate (R01658, EC 2.5.1.1). Catalysed by geranylgeranyl diphosphate synthase, type I: CP258_07280.
2. Geranyl diphosphate + Isopentenyl diphosphate <=> trans,trans-Farnesyl diphosphate. Geranyl diphosphate + Isopentenyl diphosphate <=> Diphosphate + trans,trans-Farnesyl diphosphate (R02003, EC 2.5.1.10). Catalysed by geranylgeranyl diphosphate synthase, type I: CP258_07280.
3. trans,trans-Farnesyl diphosphate + Isopentenyl diphosphate <=> Geranylgeranyl diphosphate. trans,trans-Farnesyl diphosphate + Isopentenyl diphosphate <=> Diphosphate + Geranylgeranyl diphosphate (R02061, EC 2.5.1.29). Catalysed by geranylgeranyl diphosphate synthase, type I: CP258_07280.

Proline biosynthesis, glutamate => proline (module M00015, complete in this genome):
1. L-Glutamate <=> L-Glutamyl 5-phosphate. ATP + L-Glutamate <=> ADP + L-Glutamyl 5-phosphate (R00239, EC 2.7.2.11). Catalysed by glutamate 5-kinase: CP258_08080.
2. L-Glutamyl 5-phosphate <=> L-Glutamate 5-semialdehyde. L-Glutamate 5-semialdehyde + Orthophosphate + NADP+ <=> L-Glutamyl 5-phosphate + NADPH + H+ (R03313, EC 1.2.1.41). Catalysed by glutamate-5-semialdehyde dehydrogenase: CP258_08060.
3. L-Glutamate 5-semialdehyde <=> (S)-1-Pyrroline-5-carboxylate. L-Glutamate 5-semialdehyde <=> (S)-1-Pyrroline-5-carboxylate + H2O (R03314). Non-enzymatic.
4. (S)-1-Pyrroline-5-carboxylate <=> L-Proline. L-Proline + NADP+ <=> (S)-1-Pyrroline-5-carboxylate + NADPH + H+ (R01251, EC 1.5.1.2). Catalysed by pyrroline-5-carboxylate reductase: proC (CP258_01415).

Propanoyl-CoA metabolism, propanoyl-CoA => succinyl-CoA (module M00741, complete in this genome):
1. Propanoyl-CoA <=> (S)-Methylmalonyl-CoA. ATP + Propanoyl-CoA + HCO3- <=> ADP + Orthophosphate + (S)-Methylmalonyl-CoA (R01859, EC 6.4.1.3). Catalysed by acetyl-CoA/propionyl-CoA/long-chain acyl-CoA carboxylase, biotin carboxylase, biotin carboxyl carrier protein: CP258_02565; propionyl-CoA/long-chain acyl-CoA carboxylase carboxyl transferase subunit: CP258_02610, CP258_02615; acyl-CoA carboxylase epsilon subunit: CP258_02605.
2. (S)-Methylmalonyl-CoA <=> (R)-Methylmalonyl-CoA. (R)-Methylmalonyl-CoA <=> (S)-Methylmalonyl-CoA (R02765, EC 5.1.99.1). Catalysed by methylmalonyl-CoA/ethylmalonyl-CoA epimerase: mce (CP258_04450).
3. (R)-Methylmalonyl-CoA <=> Succinyl-CoA (R00833, EC 5.4.99.2). Catalysed by methylmalonyl-CoA mutase: scpA (CP258_05540), CP258_05545.

Betaine biosynthesis, choline => betaine (module M00555, complete in this genome):
1. Choline <=> Betaine aldehyde. Choline + Acceptor <=> Betaine aldehyde + Reduced acceptor (R01025, EC 1.1.99.1). Catalysed by choline dehydrogenase: betA (CP258_09250).
2. Betaine aldehyde <=> Betaine. Betaine aldehyde + NAD+ + H2O <=> Betaine + NADH + 2 H+ (R02565, EC 1.2.1.8). Catalysed by betaine-aldehyde dehydrogenase: CP258_09240. Alternatively: Betaine aldehyde + NADP+ + H2O <=> Betaine + NADPH + 2 H+ (R02566, EC 1.2.1.8). Catalysed by betaine-aldehyde dehydrogenase: CP258_09240.

Dissimilatory nitrate reduction, nitrate => ammonia (module M00530, complete in this genome):
1. Nitrate <=> Nitrite. Nitrite + Acceptor + H2O <=> Nitrate + Reduced acceptor (R00798, EC 1.7.99.-). Catalysed by nitrate reductase / nitrite oxidoreductase, alpha subunit: CP258_01975; nitrate reductase / nitrite oxidoreductase, beta subunit: narH (CP258_01970); nitrate reductase gamma subunit: narI (CP258_01960). Alternatively: Nitrate + Hydroquinone <=> Nitrite + Quinone + H2O (R09497, EC 1.7.5.1). Catalysed by nitrate reductase / nitrite oxidoreductase, alpha subunit: CP258_01975; nitrate reductase / nitrite oxidoreductase, beta subunit: narH; nitrate reductase gamma subunit: narI.
2. Nitrite <=> Ammonia. Ammonia + 2 H2O + 6 Ferricytochrome c <=> Nitrite + 6 Ferrocytochrome c + 6 H+ (R05712, EC 1.7.2.2). Catalysed by nitrite reductase (cytochrome c-552): CP258_09565; cytochrome c nitrite reductase small subunit: nrfH (CP258_09570).

Arginine biosynthesis, ornithine => arginine (module M00844, complete in this genome):
1. Carbamoyl phosphate + L-Ornithine <=> L-Citrulline. Carbamoyl phosphate + L-Ornithine <=> Orthophosphate + L-Citrulline (R01398, EC 2.1.3.3). Catalysed by ornithine carbamoyltransferase: argF (CP258_04975).
2. L-Citrulline + L-Aspartate <=> N-(L-Arginino)succinate. ATP + L-Citrulline + L-Aspartate <=> AMP + Diphosphate + N-(L-Arginino)succinate (R01954, EC 6.3.4.5). Catalysed by argininosuccinate synthase: CP258_04985.
